A KEGG organism pathway
Organism: Mycobacterium sp. djl-10 (Prokaryotes > Bacteria > Actinomycetota > Mycobacterium)
Derived from the reference map by orthology, which does not show that the pathway is active here.
Only part of this genome's gene assignments is listed here.

Reactions:
* cis-beta-D-Glucosyl-2-hydroxycinnamate => cis-2-Hydroxycinnamate. cis-beta-D-Glucosyl-2-hydroxycinnamate + H2O <=> cis-2-Hydroxycinnamate + D-Glucose (R04998, EC 3.2.1.21). Catalysed by beta-glucosidase: BCA37_17615; beta-glucosidase: BCA37_17680.

Name of this pathway: Biosynthesis of various plant secondary metabolites - Mycobacterium sp. djl-10
KEGG pathway myj00999
Class: Metabolism > Biosynthesis of other secondary metabolites
